Lysine biosynthesis in Kribbella flavida (strain DSM 17836 / JCM 10339 / NBRC 14399)
Subsystem of Path2Models BMID000000140666, a genome-scale metabolic model of Kribbella flavida (strain DSM 17836 / JCM 10339 / NBRC 14399). It holds 17 reactions and 33 genes.
The model assigns no subsystems; reactions are grouped by the KEGG pathway of their KEGG reaction, so a group may be only a fragment of its pathway. Arrows are two-way because the pipeline did not curate directions.

reaction | equation | compartment | EC | gene rule | PMID
MNXR861_i: ATP:L-aspartate 4-phosphotransferase | ATP + L-aspartate(1-) <=> 4-phosphonato-L-aspartic acid(2-) + ADP | intracellular | 2.7.2.4 | Kfla_0422 or MetaCyc_GI0F_431_MONOMER | -
MNXR832_i: L-Aspartate-4-semialdehyde:NADP+ oxidoreductase (phosphorylating) | H(+) + 4-phosphonato-L-aspartic acid(2-) + NADPH <=> L-aspartate 4-semialdehyde + NADP(+) + phosphate | intracellular | 1.2.1.11 | Kfla_0423 or Kfla_2399 or MetaCyc_GI0F_432_MONOMER or MetaCyc_GI0F_2423_MONOMER | -
MNXR3044_i: L-Homoserine:NAD+ oxidoreductase | H(+) + NADH(2-) + L-aspartate 4-semialdehyde <=> L-homoserine zwitterion + NAD(+) | intracellular | 1.1.1.3 | Kfla_5066 | -
MNXR3045_i: L-homoserine:NADP+ oxidoreductase | H(+) + L-aspartate 4-semialdehyde + NADPH <=> L-homoserine zwitterion + NADP(+) | intracellular | 1.1.1.3 | Kfla_5066 or MetaCyc_GI0F_5109_MONOMER | -
MNXR1556_i: 2,3,4,5-Tetrahydrodipicolinate:NADP+ oxidoreductase | H(+) + NADPH + (S)-2,3-dihydrodipicolinate <=> (S)-2,3,4,5-tetrahydrodipicolinate(2-) + NADP(+) | intracellular | 1.3.1.26 | Kfla_2962 | -
MNXR15595_i: 2,3,4,5-Tetrahydrodipicolinate:NAD+ oxidoreductase | H(+) + NADH(2-) + (S)-2,3-dihydrodipicolinate <=> (S)-2,3,4,5-tetrahydrodipicolinate(2-) + NAD(+) | intracellular | 1.3.1.26 | Kfla_2962 | -
MNXR5036_i: Succinyl-CoA:2,3,4,5-tetrahydropyridine-2,6-dicarboxylate N-succinyltransferase | H2O + (S)-2,3,4,5-tetrahydrodipicolinate(2-) + succinyl-CoA(5-) <=> CoA + L-2-succinylamino-6-oxoheptanedioate(3-) | intracellular | 2.3.1.117 | Kfla_5521 | -
MNXR32377_i: N-Succinyl-L-2,6-diaminoheptanedioate:2-oxoglutarate amino-transferase | L-2-succinylamino-6-oxoheptanedioate(3-) + L-glutamate <=> N-(3-carboxylatopropionyl)-LL-2,6-diaminopimelate(2-) + 2-oxoglutarate | intracellular | 2.6.1.17 | Kfla_6757 | -
MNXR2925_i: acetyl-CoA:2-oxoglutarate C-acetyltransferase (thioester-hydrolysing, carboxymethyl forming) | H2O + 2-oxoglutarate + acetyl-CoA(4-) <=> H(+) + (2R)-homocitrate + CoA | intracellular | 2.3.3.14, 4.1.3.21 | MetaCyc_GI0F_4921_MONOMER | -
MNXR3441_i: 2-Hydroxybutane-1,2,4-tricarboxylate hydro-lyase | H2O + but-1-ene-1,2,4-tricarboxylate <=> (2R)-homocitrate | intracellular | 4.2.1.114, 4.2.1.36, 4.2.1.79 | Kfla_3756 | -
MNXR4792_i: N-Succinyl-LL-2,6-diaminoheptanedioate amidohydrolase | succinate(2-) + (2S,6S)-2,6-diaminopimelic acid dizwitterion <=> N-(3-carboxylatopropionyl)-LL-2,6-diaminopimelate(2-) + H2O | intracellular | 3.5.1.18 | Kfla_5509 or MetaCyc_GI0F_5557_MONOMER | -
MNXR15641_i: R04336 | H(+) + H2O + (S)-2,3,4,5-tetrahydrodipicolinate(2-) <=> (S)-2-amino-6-oxopimelate | intracellular | 3.5.99.- | - | -
MNXR61396_i: L-aspartate-4-semialdehyde hydro-lyase [adding pyruvate and cyclizing; (2S,4S)-4-hydroxy-2,3,4,5-tetrahydrodipicolinate-forming] | pyruvate + L-aspartate 4-semialdehyde <=> H(+) + H2O + (4S)-4-hydroxy-2,3,4,5-tetrahydro-(2S)-dipicolinate | intracellular | 4.3.3.-, 4.3.3.7 | Kfla_2979 or Kfla_3480 or Kfla_4514 or Kfla_6555 or MetaCyc_GI0F_128_MONOMER or MetaCyc_GI0F_3007_MONOMER or MetaCyc_GI0F_3206_MONOMER or MetaCyc_GI0F_3517_MONOMER or MetaCyc_GI0F_4552_MONOMER or MetaCyc_GI0F_6612_MONOMER | -
MNXR5251_i: UDP-N-acetylmuramoyl-L-alanyl-D-glutamyl-meso-2,6-diaminoheptanedioate:D-alanyl-D-alanine ligase(ADP-forming) | H(+) + UDP-N-acetylmuramoyl-L-alanyl-D-glutamyl-6-carboxy-L-lysyl-D-alanyl-D-alanine + ADP + phosphate <=> UDP-N-acetylmuramoyl-L-alanyl-D-gamma-glutamyl-meso-2,6-diaminoheptanedioate(4-) + ATP + D-alanyl-D-alanine | intracellular | 6.3.2.10, 6.3.2.15 | Kfla_2883 or MetaCyc_GI0F_2911_MONOMER | -
MNXR5186_i: UDP-N-acetylmuramoyl-L-alanyl-D-glutamate:(L)-meso-2,6-diaminoheptanedioate gamma-ligase (ADP-forming) | H(+) + UDP-N-acetylmuramoyl-L-alanyl-D-gamma-glutamyl-meso-2,6-diaminoheptanedioate(4-) + ADP + phosphate <=> ATP + meso-2,6-diaminopimelic acid dizwitterion + UDP-N-acetylmuramoyl-L-alanyl-D-glutamate(4-) | intracellular | 6.3.2.13 | Kfla_2882 or MetaCyc_GI0F_2910_MONOMER | -
MNXR1432_i: LL-2,6-Diaminoheptanedioate 2-epimerase | (2S,6S)-2,6-diaminopimelic acid dizwitterion <=> meso-2,6-diaminopimelic acid dizwitterion | intracellular | 5.1.1.7 | Kfla_4713 or MetaCyc_GI0F_4754_MONOMER | -
MNXR1430_i: meso-2,6-diaminoheptanedioate carboxy-lyase (L-lysine-forming) | H(+) + meso-2,6-diaminopimelic acid dizwitterion <=> CO(2) + L-lysinium(1+) | intracellular | 4.1.1.20 | Kfla_5067 or MetaCyc_GI0F_5110_MONOMER | -

Genes: Kfla_0422, MetaCyc_GI0F_431_MONOMER, Kfla_0423, Kfla_2399, MetaCyc_GI0F_432_MONOMER, MetaCyc_GI0F_2423_MONOMER, Kfla_5066, MetaCyc_GI0F_5109_MONOMER, Kfla_2883, MetaCyc_GI0F_2911_MONOMER, Kfla_2979, Kfla_3480, Kfla_4514, Kfla_6555, MetaCyc_GI0F_128_MONOMER, MetaCyc_GI0F_3007_MONOMER, MetaCyc_GI0F_3206_MONOMER, MetaCyc_GI0F_3517_MONOMER, MetaCyc_GI0F_4552_MONOMER, MetaCyc_GI0F_6612_MONOMER, Kfla_2962, Kfla_5521, Kfla_6757, Kfla_5509, MetaCyc_GI0F_5557_MONOMER, Kfla_4713, MetaCyc_GI0F_4754_MONOMER, Kfla_5067, MetaCyc_GI0F_5110_MONOMER, Kfla_2882, MetaCyc_GI0F_2910_MONOMER, Kfla_3756, MetaCyc_GI0F_4921_MONOMER